De Novo Triacylglycerol Biosynthesis TG(18:2(9Z,12Z)/14:0/20:2(11Z,14Z)) (SMP0159520)

Organism: Bos taurus
Category: Metabolite Pathway / Metabolic
Propagated by homology from SMP0033222

Summary:
A triglyceride (TG, triacylglycerol, TAG, or triacylglyceride) is an ester derived from glycerol and three fatty acids. Triglycerides are the main constituents of body fat in humans and other animals, as well as vegetable fat. They are also present in the blood to enable the bidirectional transference of adipose fat and blood glucose from the liver, and are a major component of human skin oils. (Wikipedia) De novo biosynthesis of triglycerides is also known as the phosphatidic acid pathway, and it is mainly associated with the liver and adipose tissue. All membrane-localized enzymes are coloured dark green in the image. First, dihydroxyacetone phosphate (or glycerone phosphate) from glycolysis is used by the cytosolic enzyme glycerol-3-phosphate dehydrogenase [NAD(+)] to synthesize sn-glycerol 3-phosphate. Second, the mitochondrial outer membrane enzyme glycerol-3-phosphate acyltransferase esterifies an acyl-group to the sn-1 position of sn-glycerol 3-phosphate to form 1-acyl-sn-glycerol 3-phosphate (lysophosphatidic acid or LPA). The next three steps are localized to the endoplasmic reticulum membrane. The enzyme 1-acyl-sn-glycerol-3-phosphate acyltransferase converts LPA into phosphatidic acid (1,2-diacyl-sn-glycerol 3-phosphate) by esterifying an acyl-group to the sn-2 position of the glycerol backbone. Next, magnesium-dependent phosphatidate phosphatase catalyzes the conversion of phosphatidic acid into diacylglycerol. Last, the enzyme diacylglycerol O-acyltransferase synthesizes triacylglycerol from diacylglycerol and a fatty acyl-CoA.

Reactions among these elements:
1. Dihydroxyacetone phosphate + NADH => Glycerol 3-phosphate + NAD; catalyst: Glycerol-3-phosphate dehydrogenase [NAD(+)], cytoplasmic (GPD1)
2. Linoleoyl-CoA + Glycerol 3-phosphate => Coenzyme A + LysoPA(18:2(9Z,12Z)/0:0); catalyst: Glycerol-3-phosphate acyltransferase (GNPAT), glycerol-3-phosphate acyltransferase
3. LysoPA(18:2(9Z,12Z)/0:0) + Tetradecanoyl-CoA  => Coenzyme A + PA(18:2(9Z,12Z)/14:0); catalyst: 1-Acyl-sn-glycerol-3-phosphate acyltransferase
4. PA(18:2(9Z,12Z)/14:0) + Water => DG(18:2(9Z,12Z)/14:0/0:0) + Phosphate; catalyst: Phosphatidate phosphatase
5. DG(18:2(9Z,12Z)/14:0/0:0) + Eicosadienoyl-CoA => TG(18:2(9Z,12Z)/14:0/20:2(11Z,14Z)) + Coenzyme A; catalyst: Diacylglycerol O-acyltransferase

Proteins:
Glycerol-3-phosphate dehydrogenase [NAD(+)], cytoplasmic (GPD1, Q5EA88)

Metabolites:
Coenzyme A; DG(18:2(9Z,12Z)/14:0/0:0); Dihydroxyacetone phosphate; Eicosadienoyl-CoA; Glycerol 3-phosphate; Hydrogen Ion; Linoleoyl-CoA; LysoPA(18:2(9Z,12Z)/0:0); NAD; NADH; PA(18:2(9Z,12Z)/14:0); Phosphate; Tetradecanoyl-CoA ; TG(18:2(9Z,12Z)/14:0/20:2(11Z,14Z)); Water

References:
PMID 16305752, PMID 16276094, PMID 11860120, PMID 19393038, PMID 11827942, PMID 12077321